Model Exported from COBRA Toolbox (FLAGlab/MetaPeNTACore): superpathway of purines degradation in plants
Organism: an organism or community that the file does not name
3 reactions and 14 genes.
The model file names no subsystems; reactions are grouped by the subsystem or pathway that their identifiers have in BiGG, VMH, KEGG or MetaCyc, so a group may be only a fragment of its pathway.

- H2O + GMP => phosphate + guanosine in the cytosol. Guanosine 5'-monophosphate phosphohydrolase (EC 3.1.3.5), encoded by G_PHVUL.002G045800 or G_PHVUL.007G137100 or G_PHVUL.007G056000 or G_PHVUL.008G089100 or G_PHVUL.005G157500 or G_PHVUL.009G058000 or G_PHVUL.009G231200 or G_PHVUL.009G220400 or G_PHVUL.003G122300 or G_PHVUL.003G152500 or G_PHVUL.003G059600 or G_PHVUL.010G137700.
- H+ + H2O + AMP => ammonium + IMP in the cytosol. AMP aminohydrolase (EC 3.5.4.17, 3.5.4.6), encoded by G_PHVUL.010G078200 or G_PHVUL.003G070600.
- H2O + IMP => phosphate + inosine in the cytosol. Inosine 5'-monophosphate phosphohydrolase (EC 3.1.3.5, 3.1.3.99), encoded by G_PHVUL.002G045800 or G_PHVUL.007G137100 or G_PHVUL.007G056000 or G_PHVUL.008G089100 or G_PHVUL.005G157500 or G_PHVUL.009G058000 or G_PHVUL.009G231200 or G_PHVUL.009G220400 or G_PHVUL.003G122300 or G_PHVUL.003G152500 or G_PHVUL.003G059600 or G_PHVUL.010G137700.

Genes: G_PHVUL.002G045800, G_PHVUL.007G137100, G_PHVUL.007G056000, G_PHVUL.008G089100, G_PHVUL.005G157500, G_PHVUL.009G058000, G_PHVUL.009G231200, G_PHVUL.009G220400, G_PHVUL.003G122300, G_PHVUL.003G152500, G_PHVUL.003G059600, G_PHVUL.010G137700, G_PHVUL.010G078200, G_PHVUL.003G070600